# Carbon metabolism - Rathayibacter toxicus WAC3373
KEGG pathway rtc01200
Organism: Rathayibacter toxicus WAC3373 (Prokaryotes > Bacteria > Actinomycetota > Rathayibacter)
Projected from a reference pathway through KEGG orthologs, so not all of it need apply to this organism.
Class: Pathway map

Carbon metabolism is the most basic aspect of life. This map presents an overall view of central carbon metabolism, where the number of carbons is shown for each compound denoted by a circle, excluding a cofactor (CoA, CoM, THF, or THMPT) that is replaced by an asterisk. The map contains carbon utilization pathways of glycolysis (map00010), pentose phosphate pathway (map00030), and citrate cycle (map00020), and six known carbon fixation pathways (map00710 and map00720) as well as some pathways of methane metabolism (map00680). The six carbon fixation pathways are: (1) reductive pentose phosphate cycle (Calvin cycle) in plants and cyanobacteria that perform oxygenic photosynthesis, (2) reductive citrate cycle in photosynthetic green sulfur bacteria and some chemolithoautotrophs, (3) 3-hydroxypropionate bi-cycle in photosynthetic green nonsulfur bacteria, two variants of 4-hydroxybutyrate pathways in Crenarchaeota called (4) hydroxypropionate-hydroxybutyrate cycle and (5) dicarboxylate-hydroxybutyrate cycle, and (6) reductive acetyl-CoA pathway in methanogenic bacteria.

Pentose phosphate pathway (Pentose phosphate cycle) (module M00004, complete in this genome)
1. beta-D-Glucose 6-phosphate => D-Glucono-1,5-lactone 6-phosphate. beta-D-Glucose 6-phosphate + NADP+ <=> D-Glucono-1,5-lactone 6-phosphate + NADPH + H+ (R02736, EC 1.1.1.363, 1.1.1.49). Catalysed by glucose-6-phosphate 1-dehydrogenase: APU90_01590, APU90_02370, APU90_10335. Alternatively: beta-D-Glucose 6-phosphate + NAD+ <=> D-Glucono-1,5-lactone 6-phosphate + NADH + H+ (R10907, EC 1.1.1.363). Catalysed by glucose-6-phosphate 1-dehydrogenase: APU90_01590, APU90_02370, APU90_10335.
2. D-Glucono-1,5-lactone 6-phosphate => 6-Phospho-D-gluconate. D-Glucono-1,5-lactone 6-phosphate + H2O <=> 6-Phospho-D-gluconate (R02035, EC 3.1.1.31). Catalysed by 6-phosphogluconolactonase: APU90_10325.
3. 6-Phospho-D-gluconate => D-Ribulose 5-phosphate. 6-Phospho-D-gluconate + NADP+ <=> D-Ribulose 5-phosphate + CO2 + NADPH + H+ (R01528, EC 1.1.1.44). Catalysed by 6-phosphogluconate dehydrogenase: APU90_02760, APU90_05565. Alternatively: 6-Phospho-D-gluconate + NAD+ <=> D-Ribulose 5-phosphate + CO2 + NADH + H+ (R10221, EC 1.1.1.343). Catalysed by 6-phosphogluconate dehydrogenase: APU90_02760, APU90_05565.
4. D-Ribulose 5-phosphate <=> D-Xylulose 5-phosphate (R01529, EC 5.1.3.1). Catalysed by ribulose-phosphate 3-epimerase: APU90_10075.
5. From the product of step 3: D-Ribulose 5-phosphate <=> D-Ribose 5-phosphate. D-Ribose 5-phosphate <=> D-Ribulose 5-phosphate (R01056, EC 5.3.1.6). Catalysed by ribose 5-phosphate isomerase B: APU90_00480.
6. D-Ribose 5-phosphate + D-Xylulose 5-phosphate <=> Sedoheptulose 7-phosphate + D-Glyceraldehyde 3-phosphate. Sedoheptulose 7-phosphate + D-Glyceraldehyde 3-phosphate <=> D-Ribose 5-phosphate + D-Xylulose 5-phosphate (R01641, EC 2.2.1.1). Catalysed by transketolase: APU90_10350.
7. Sedoheptulose 7-phosphate + D-Glyceraldehyde 3-phosphate <=> D-Erythrose 4-phosphate + D-Fructose 6-phosphate (R08575, EC 2.2.1.2). Catalysed by transaldolase: APU90_10345.
8. D-Erythrose 4-phosphate + D-Xylulose 5-phosphate <=> D-Fructose 6-phosphate + D-Glyceraldehyde 3-phosphate. D-Fructose 6-phosphate + D-Glyceraldehyde 3-phosphate <=> D-Erythrose 4-phosphate + D-Xylulose 5-phosphate (R01067, EC 2.2.1.1). Catalysed by transketolase: APU90_10350.
9. D-Fructose 6-phosphate <=> alpha-D-Glucose 6-phosphate. alpha-D-Glucose 6-phosphate <=> D-Fructose 6-phosphate (R13199, EC 5.3.1.9). Catalysed by glucose-6-phosphate isomerase: APU90_10340.
10. alpha-D-Glucose 6-phosphate <=> beta-D-Glucose 6-phosphate (R02739, EC 5.3.1.9). Catalysed by glucose-6-phosphate isomerase: APU90_10340.

Glycolysis (Embden-Meyerhof pathway), glucose => pyruvate (module M00001, complete in this genome)
1. alpha-D-Glucose => alpha-D-Glucose 6-phosphate. ATP + alpha-D-Glucose <=> ADP + alpha-D-Glucose 6-phosphate (R01786, EC 2.7.1.2). Catalysed by glucokinase: APU90_01550. Alternatively: Polyphosphate + alpha-D-Glucose <=> Polyphosphate + alpha-D-Glucose 6-phosphate (R02189, EC 2.7.1.63). Catalysed by polyphosphate glucokinase: APU90_00305, APU90_06950.
2. alpha-D-Glucose 6-phosphate <=> D-Fructose 6-phosphate. Reaction R13199 (APU90_10340), as in step 9 of module M00004.
3. D-Fructose 6-phosphate => D-Fructose 1,6-bisphosphate. ATP + D-Fructose 6-phosphate <=> ADP + D-Fructose 1,6-bisphosphate (R00756, EC 2.7.1.11). Catalysed by ATP-dependent phosphofructokinase / diphosphate-dependent phosphofructokinase: APU90_04430.
4. D-Fructose 1,6-bisphosphate <=> Glycerone phosphate + D-Glyceraldehyde 3-phosphate (R01068, EC 4.1.2.13). Catalysed by fructose-bisphosphate aldolase, class II: APU90_08825.
5. Glycerone phosphate <=> D-Glyceraldehyde 3-phosphate. D-Glyceraldehyde 3-phosphate <=> Glycerone phosphate (R01015, EC 5.3.1.1). Catalysed by triosephosphate isomerase (TIM): APU90_10310.
6. D-Glyceraldehyde 3-phosphate <=> 3-Phospho-D-glyceroyl phosphate. D-Glyceraldehyde 3-phosphate + Orthophosphate + NAD+ <=> 3-Phospho-D-glyceroyl phosphate + NADH + H+ (R01061, EC 1.2.1.12). Catalysed by glyceraldehyde 3-phosphate dehydrogenase (phosphorylating): APU90_10300.
7. 3-Phospho-D-glyceroyl phosphate <=> 3-Phospho-D-glycerate. ATP + 3-Phospho-D-glycerate <=> ADP + 3-Phospho-D-glyceroyl phosphate (R01512, EC 2.7.2.3). Catalysed by phosphoglycerate kinase: pgk (APU90_10305).
8. 3-Phospho-D-glycerate <=> 2-Phospho-D-glycerate. 2-Phospho-D-glycerate <=> 3-Phospho-D-glycerate (R01518, EC 5.4.2.11). Catalysed by 2,3-bisphosphoglycerate-dependent phosphoglycerate mutase: APU90_03205.
9. 2-Phospho-D-glycerate <=> Phosphoenolpyruvate. 2-Phospho-D-glycerate <=> Phosphoenolpyruvate + H2O (R00658, EC 4.2.1.11). Catalysed by enolase 1/2/3: eno (APU90_02725).
10. Phosphoenolpyruvate => Pyruvate. ATP + Pyruvate <=> ADP + Phosphoenolpyruvate (R00200, EC 2.7.1.40). Catalysed by pyruvate kinase: APU90_10140.

Citrate cycle (TCA cycle, Krebs cycle) (module M00009, complete in this genome)
1. Acetyl-CoA + Oxaloacetate <=> Citrate. Citrate + CoA <=> Acetyl-CoA + H2O + Oxaloacetate (R00351, EC 2.3.3.1). Catalysed by citrate synthase: APU90_08980.
2. Citrate => Isocitrate. Citrate <=> cis-Aconitate + H2O (R01325, EC 4.2.1.3). Catalysed by aconitate hydratase: acnA (APU90_00180). Then: Isocitrate <=> cis-Aconitate + H2O (R01900, EC 4.2.1.3). Catalysed by aconitate hydratase: acnA. Alternatively: Citrate <=> Isocitrate (R01324, EC 4.2.1.3). Catalysed by aconitate hydratase: acnA.
3. Isocitrate => 2-Oxoglutarate. Isocitrate + NADP+ <=> Oxalosuccinate + NADPH + H+ (R01899, EC 1.1.1.42). Catalysed by isocitrate dehydrogenase: APU90_03365. Then: Oxalosuccinate <=> 2-Oxoglutarate + CO2 (R00268, EC 1.1.1.42). Catalysed by isocitrate dehydrogenase: APU90_03365. Alternatively: Isocitrate + NADP+ <=> 2-Oxoglutarate + CO2 + NADPH + H+ (R00267, EC 1.1.1.42). Catalysed by isocitrate dehydrogenase: APU90_03365.
4. 2-Oxoglutarate + Enzyme N6-(lipoyl)lysine => [Dihydrolipoyllysine-residue succinyltransferase] S-succinyldihydrolipoyllysine. 2-Oxoglutarate + Thiamin diphosphate <=> 3-Carboxy-1-hydroxypropyl-ThPP + CO2 (R00621, EC 1.2.4.2). Catalysed by multifunctional 2-oxoglutarate metabolism enzyme: kgd (APU90_08600). Then: 3-Carboxy-1-hydroxypropyl-ThPP + Enzyme N6-(lipoyl)lysine <=> [Dihydrolipoyllysine-residue succinyltransferase] S-succinyldihydrolipoyllysine + Thiamin diphosphate (R03316, EC 1.2.4.2). Catalysed by multifunctional 2-oxoglutarate metabolism enzyme: kgd. Alternatively: 2-Oxoglutarate + Enzyme N6-(lipoyl)lysine <=> [Dihydrolipoyllysine-residue succinyltransferase] S-succinyldihydrolipoyllysine + CO2 (R01700, EC 1.2.4.2). Catalysed by multifunctional 2-oxoglutarate metabolism enzyme: kgd.
5. [Dihydrolipoyllysine-residue succinyltransferase] S-succinyldihydrolipoyllysine => Succinyl-CoA + Enzyme N6-(dihydrolipoyl)lysine. Succinyl-CoA + Enzyme N6-(dihydrolipoyl)lysine <=> CoA + [Dihydrolipoyllysine-residue succinyltransferase] S-succinyldihydrolipoyllysine (R02570, EC 2.3.1.61). Catalysed by multifunctional 2-oxoglutarate metabolism enzyme: kgd.
6. Enzyme N6-(dihydrolipoyl)lysine => Enzyme N6-(lipoyl)lysine. Enzyme N6-(dihydrolipoyl)lysine + NAD+ <=> Enzyme N6-(lipoyl)lysine + NADH + H+ (R07618, EC 1.8.1.4). Catalysed by dihydrolipoyl dehydrogenase: APU90_00260, APU90_05990.
7. Succinyl-CoA <=> Succinate. ATP + Succinate + CoA <=> ADP + Orthophosphate + Succinyl-CoA (R00405, EC 6.2.1.5). Catalysed by succinyl-CoA synthetase alpha subunit: APU90_03390; succinyl-CoA synthetase beta subunit: APU90_03395.
8. Succinate <=> Fumarate. Quinone + Succinate <=> Hydroquinone + Fumarate (R02164, EC 1.3.5.1). Catalysed by succinate dehydrogenase flavoprotein subunit: APU90_08050; succinate dehydrogenase iron-sulfur subunit: APU90_08045; succinate dehydrogenase cytochrome b subunit: APU90_08060; succinate dehydrogenase membrane anchor subunit: APU90_08055.
9. Fumarate <=> (S)-Malate. (S)-Malate <=> Fumarate + H2O (R01082, EC 4.2.1.2). Catalysed by fumarate hydratase, class II: aspA (APU90_08790).
10. (S)-Malate => Oxaloacetate. (S)-Malate + Quinone <=> Oxaloacetate + Hydroquinone (R00361, EC 1.1.5.4). Catalysed by malate dehydrogenase (quinone): APU90_07630.

Glycine cleavage system (module M00621, complete in this genome)
1. Glycine + Lipoylprotein <=> [Protein]-S8-aminomethyldihydrolipoyllysine + CO2 (R03425, EC 1.4.4.2). Catalysed by glycine cleavage system P protein (glycine dehydrogenase): APU90_08910.
2. [Protein]-S8-aminomethyldihydrolipoyllysine + Tetrahydrofolate <=> Dihydrolipoylprotein + 5,10-Methylenetetrahydrofolate + Ammonia (R04125, EC 2.1.2.10). Catalysed by glycine cleavage system T protein (aminomethyltransferase): APU90_08900.
3. Dihydrolipoylprotein => Lipoylprotein. Dihydrolipoylprotein + NAD+ <=> Lipoylprotein + NADH + H+ (R03815, EC 1.8.1.4). Catalysed by dihydrolipoyl dehydrogenase: APU90_00260, APU90_05990.
4. From the substrate of step 2: Glycine + Tetrahydrofolate => Ammonia + 5,10-Methylenetetrahydrofolate. Glycine + Tetrahydrofolate + NAD+ <=> 5,10-Methylenetetrahydrofolate + Ammonia + CO2 + NADH + H+ (R01221, EC 1.4.1.27). Catalysed by glycine cleavage system P protein (glycine dehydrogenase): APU90_08910; dihydrolipoyl dehydrogenase: APU90_00260, APU90_05990; glycine cleavage system T protein (aminomethyltransferase): APU90_08900; glycine cleavage system H protein: APU90_08905.

Serine biosynthesis, glycerate-3P => serine (module M00020, complete in this genome)
1. 3-Phospho-D-glycerate => 3-Phosphonooxypyruvate. 3-Phospho-D-glycerate + NAD+ <=> 3-Phosphonooxypyruvate + NADH + H+ (R01513, EC 1.1.1.95). Catalysed by D-3-phosphoglycerate dehydrogenase / 2-oxoglutarate reductase: APU90_02310.
2. 3-Phosphonooxypyruvate => O-Phospho-L-serine. O-Phospho-L-serine + 2-Oxoglutarate <=> 3-Phosphonooxypyruvate + L-Glutamate (R04173, EC 2.6.1.52). Catalysed by phosphoserine aminotransferase: APU90_03085.
3. O-Phospho-L-serine => L-Serine. O-Phospho-L-serine + H2O <=> L-Serine + Orthophosphate (R00582, EC 3.1.3.3). Catalysed by phosphoserine phosphatase: APU90_06780, APU90_10480.

Phosphate acetyltransferase-acetate kinase pathway, acetyl-CoA => acetate (module M00579, complete in this genome)
1. Acetyl-CoA <=> Acetyl phosphate. Acetyl-CoA + Orthophosphate <=> CoA + Acetyl phosphate (R00230, EC 2.3.1.8). Catalysed by phosphate acetyltransferase: APU90_07600.
2. Acetyl phosphate <=> Acetate. ATP + Acetate <=> ADP + Acetyl phosphate (R00315, EC 2.7.2.1). Catalysed by acetate kinase: APU90_07605.

Reductive pentose phosphate cycle (Calvin cycle) (module M00165, partly present)
1. CO2 + D-Ribulose 1,5-bisphosphate => 3-Phospho-D-glycerate. Reaction R00024. No gene is listed for this step.
2. 3-Phospho-D-glycerate <=> 3-Phospho-D-glyceroyl phosphate. Reaction R01512 (pgk), as in step 7 of module M00001.
3. 3-Phospho-D-glyceroyl phosphate <=> D-Glyceraldehyde 3-phosphate. Reaction R01061 (APU90_10300), as in step 6 of module M00001.
4. D-Glyceraldehyde 3-phosphate <=> Glycerone phosphate. Reaction R01015 (APU90_10310), as in step 5 of module M00001.
5. D-Glyceraldehyde 3-phosphate + Glycerone phosphate <=> D-Fructose 1,6-bisphosphate. Reaction R01068 (APU90_08825), as in step 4 of module M00001.
6. D-Fructose 1,6-bisphosphate => D-Fructose 6-phosphate. D-Fructose 1,6-bisphosphate + H2O <=> D-Fructose 6-phosphate + Orthophosphate (R00762, EC 3.1.3.11). Catalysed by fructose-1,6-bisphosphatase II: glpX (APU90_08830).
7. D-Fructose 6-phosphate + D-Glyceraldehyde 3-phosphate <=> D-Erythrose 4-phosphate + D-Xylulose 5-phosphate. Reaction R01067 (APU90_10350), as in step 8 of module M00004.
8. D-Erythrose 4-phosphate + Glycerone phosphate => Sedoheptulose 1,7-bisphosphate. Sedoheptulose 1,7-bisphosphate <=> Glycerone phosphate + D-Erythrose 4-phosphate (R01829, EC 4.1.2.13). Catalysed by fructose-bisphosphate aldolase, class II: APU90_08825.
9. From the product of step 7: D-Erythrose 4-phosphate + D-Fructose 6-phosphate <=> Sedoheptulose 7-phosphate + D-Glyceraldehyde 3-phosphate. Reaction R08575 (APU90_10345), as in step 7 of module M00004.
10. From the product of step 8: Sedoheptulose 1,7-bisphosphate => Sedoheptulose 7-phosphate. Reaction R01845. No gene is listed for this step.
11. Sedoheptulose 7-phosphate + D-Glyceraldehyde 3-phosphate <=> D-Ribose 5-phosphate + D-Xylulose 5-phosphate. Reaction R01641 (APU90_10350), as in step 6 of module M00004.
12. D-Ribose 5-phosphate <=> D-Ribulose 5-phosphate. Reaction R01056 (APU90_00480), as in step 5 of module M00004.
13. From the product of step 11: D-Xylulose 5-phosphate <=> D-Ribulose 5-phosphate. Reaction R01529 (APU90_10075), as in step 4 of module M00004.
14. D-Ribulose 5-phosphate => D-Ribulose 1,5-bisphosphate. Reaction R01523. No gene is listed for this step.

Further reactions
* Acetyl-CoA => Malonyl-CoA. ATP + Acetyl-CoA + HCO3- <=> ADP + Orthophosphate + Malonyl-CoA (R00742, EC 6.4.1.2). Catalysed by acetyl-CoA/propionyl-CoA/long-chain acyl-CoA carboxylase, biotin carboxylase, biotin carboxyl carrier protein: APU90_08140.
* Propanoyl-CoA => (S)-Methylmalonyl-CoA. ATP + Propanoyl-CoA + HCO3- <=> ADP + Orthophosphate + (S)-Methylmalonyl-CoA (R01859, EC 6.4.1.3). Catalysed by propionyl-CoA carboxylase beta subunit: APU90_08165; acetyl-CoA/propionyl-CoA/long-chain acyl-CoA carboxylase, biotin carboxylase, biotin carboxyl carrier protein: APU90_08140.
* Phosphoenolpyruvate => Oxaloacetate. Orthophosphate + Oxaloacetate <=> H2O + Phosphoenolpyruvate + CO2 (R00345, EC 4.1.1.31). Catalysed by phosphoenolpyruvate carboxylase: APU90_01595.
* Hydrogen peroxide => Oxygen. 2 Hydrogen peroxide <=> Oxygen + 2 H2O (R00009, EC 1.11.1.6). Catalysed by catalase: APU90_06275.
* Glycine => L-Serine. 5,10-Methylenetetrahydrofolate + Glycine + H2O <=> Tetrahydrofolate + L-Serine (R00945, EC 2.1.2.1). Catalysed by glycine hydroxymethyltransferase: APU90_03335.
* Acetate => Acetyl-CoA. ATP + Acetate + CoA <=> AMP + Diphosphate + Acetyl-CoA (R00235, EC 6.2.1.1). Catalysed by acetyl-CoA synthetase: APU90_05305, APU90_07690.
* 10-Formyltetrahydrofolate => 5,10-Methenyltetrahydrofolate. 5,10-Methenyltetrahydrofolate + H2O <=> 10-Formyltetrahydrofolate + H+ (R01655, EC 3.5.4.9). Catalysed by methylenetetrahydrofolate dehydrogenase (NADP+) / methenyltetrahydrofolate cyclohydrolase: APU90_03330.
* 5,10-Methenyltetrahydrofolate => 5,10-Methylenetetrahydrofolate. 5,10-Methylenetetrahydrofolate + NADP+ <=> 5,10-Methenyltetrahydrofolate + NADPH (R01220, EC 1.5.1.5). Catalysed by methylenetetrahydrofolate dehydrogenase (NADP+) / methenyltetrahydrofolate cyclohydrolase: APU90_03330.
* 5,10-Methylenetetrahydrofolate => 5-Methyltetrahydrofolate. 5-Methyltetrahydrofolate + NAD+ <=> 5,10-Methylenetetrahydrofolate + NADH + H+ (R07168, EC 1.5.1.54). Catalysed by methylenetetrahydrofolate reductase (NADH): APU90_01955, APU90_07550.
* Propanoyl-CoA => Propenoyl-CoA. Propanoyl-CoA + Oxygen <=> Propenoyl-CoA + Hydrogen peroxide (R12356, EC 1.3.3.6). Catalysed by acyl-CoA oxidase: APU90_06575.
* D-Ribose 5-phosphate <=> 5-Phospho-alpha-D-ribose 1-diphosphate. ATP + D-Ribose 5-phosphate <=> AMP + 5-Phospho-alpha-D-ribose 1-diphosphate (R01049, EC 2.7.6.1). Catalysed by ribose-phosphate pyrophosphokinase: APU90_02765, APU90_06785.
* (Z)-But-2-ene-1,2,3-tricarboxylate <=> (2S,3R)-3-Hydroxybutane-1,2,3-tricarboxylate. (2S,3R)-3-Hydroxybutane-1,2,3-tricarboxylate <=> (Z)-But-2-ene-1,2,3-tricarboxylate + H2O (R04425, EC 4.2.1.99). Catalysed by aconitate hydratase A / 2-methylisocitrate dehydratase: acnA.
* Pyruvate => Acetyl-CoA. Pyruvate + CoA + NAD+ <=> Acetyl-CoA + CO2 + NADH + H+ (R00209, EC 1.2.1.104). Catalysed by pyruvate dehydrogenase E1 component: APU90_01065; dihydrolipoyl dehydrogenase: APU90_00260, APU90_05990; pyruvate dehydrogenase E2 component (dihydrolipoyllysine-residue acetyltransferase): APU90_00265.
* Butanoyl-CoA => Crotonoyl-CoA. Butanoyl-CoA + FAD <=> FADH2 + Crotonoyl-CoA (R01175, EC 1.3.3.6). Catalysed by acyl-CoA oxidase: APU90_06575.
* 2-Oxoglutarate => Succinyl-CoA. 2-Oxoglutarate + CoA + NAD+ <=> Succinyl-CoA + CO2 + NADH + H+ (R08549, EC 1.2.1.105). Catalysed by dihydrolipoyl dehydrogenase: APU90_00260, APU90_05990; multifunctional 2-oxoglutarate metabolism enzyme: kgd.
* alpha-D-Glucose 6-phosphate <=> beta-D-Fructose 6-phosphate (R02740, EC 5.3.1.9). Catalysed by glucose-6-phosphate isomerase: APU90_10340.
* L-Serine => Ammonia + Pyruvate. L-Serine <=> Pyruvate + Ammonia (R00220, EC 4.3.1.17, 4.3.1.19). Catalysed by L-serine dehydratase: APU90_02840; threonine dehydratase: APU90_08745.
* D-Gluconic acid => 6-Phospho-D-gluconate. ATP + D-Gluconic acid <=> ADP + 6-Phospho-D-gluconate (R01737, EC 2.7.1.12). Catalysed by gluconokinase: APU90_01640.
* D-Glucono-1,5-lactone => D-Gluconic acid. D-Glucono-1,5-lactone + H2O <=> D-Gluconic acid (R01519, EC 3.1.1.17). Catalysed by gluconolactonase: APU90_05360.

Modules complete in this genome
* Serine biosynthesis, glycerate-3P => serine (M00020)
* Citrate cycle, first carbon oxidation, oxaloacetate => 2-oxoglutarate (M00010)
* Citrate cycle, second carbon oxidation, 2-oxoglutarate => oxaloacetate (M00011)
* Glycolysis, core module involving three-carbon compounds (M00002)
* Pentose phosphate pathway (Pentose phosphate cycle) (M00004)
* PRPP biosynthesis, ribose-5P => PRPP (M00005)
* Pentose phosphate pathway, oxidative phase, glucose-6P => ribulose-5P (M00006)
* Glycolysis (Embden-Meyerhof pathway), glucose => pyruvate (M00001)
* Pentose phosphate pathway, non-oxidative phase, fructose-6P => ribose-5P (M00007)
* Citrate cycle (TCA cycle, Krebs cycle) (M00009)
* Glycine cleavage system (M00621)
* Phosphate acetyltransferase-acetate kinase pathway, acetyl-CoA => acetate (M00579)
* Pyruvate oxidation, pyruvate => acetyl-CoA (M00307)
